Cardiolipin Biosynthesis CL(i-13:0/i-13:0/a-13:0/i-24:0) (SMP0057241, PW058162)

Organism: Homo sapiens
Category: Disease

Summary:
Cardiolipin (CL) is an important component of the inner mitochondrial membrane where it constitutes about 20% of the total lipid composition. It is essential for the optimal function of numerous enzymes that are involved in mitochondrial energy metabolism. (Wikipedia) Cardiolipin biosynthesis occurs mainly in the mitochondria, but there also exists an alternative synthesis route for CDP-diacylglycerol that takes place in the endoplasmic reticulum. This second route may supplement this pathway. All membrane-localized enzymes are coloured dark green in the image. First, dihydroxyacetone phosphate (or glycerone phosphate) from glycolysis is used by the cytosolic enzyme glycerol-3-phosphate dehydrogenase [NAD(+)] to synthesize sn-glycerol 3-phosphate. Second, the mitochondrial outer membrane enzyme glycerol-3-phosphate acyltransferase esterifies an acyl-group to the sn-1 position of sn-glycerol 3-phosphate to form 1-acyl-sn-glycerol 3-phosphate (lysophosphatidic acid or LPA). Third, the enzyme 1-acyl-sn-glycerol-3-phosphate acyltransferase converts LPA into phosphatidic acid (PA or 1,2-diacyl-sn-glycerol 3-phosphate) by esterifying an acyl-group to the sn-2 position of the glycerol backbone. PA is then transferred to the inner mitochondrial membrane to continue cardiolipin synthesis. Fourth, magnesium-dependent phosphatidate cytidylyltransferase catalyzes the conversion of PA into CDP-diacylglycerol. Fifth, CDP-diacylglycerol--glycerol-3-phosphate 3-phosphatidyltransferase synthesizes phosphatidylglycerophosphate (PGP). Sixth, phosphatidylglycerophosphatase and protein-tyrosine phosphatase dephosphorylates PGP to form phosphatidylglycerol (PG). Last, cardiolipin synthase catalyzes the synthesis of cardiolipin by transferring a phosphatidyl group from a second CDP-diacylglycerol to PG. It requires a divalent metal cation cofactor. Newly synthesized cardiolipins undergo remodeling, a process carried out by the enzyme tafazzin. A mutated tafazzin gene disrupts this post-synthetic remodeling and causes Barth syndrome (BTHS), an X-linked human disease (PMID: 16973164). BTHS patients seem to lack acyl specificity and consequently, many potential cardiolipin species can exist (PMID: 16226238).

Reactions:
1. NADH + Dihydroxyacetone phosphate + Hydrogen Ion => NAD + Glycerol 3-phosphate; catalysed by Glycerol-3-phosphate dehydrogenase [NAD(+)], cytoplasmic (GPD1)
2. Isotridecanoyl-CoA + Glycerol 3-phosphate => Coenzyme A + LPA(i-13:0/0:0); catalysed by Glycerol-3-phosphate acyltransferase 1, mitochondrial (GPAM)
3. LPA(i-13:0/0:0) + Isotridecanoyl-CoA => Coenzyme A + PA(i-13:0/i-13:0); catalysed by 1-acyl-sn-glycerol-3-phosphate acyltransferase epsilon (AGPAT5)
4. Cytidine triphosphate + PA(i-13:0/i-13:0) => CDP-DG(i-13:0/i-13:0) + Pyrophosphate; catalysed by Phosphatidate cytidylyltransferase 2 (CDS2); EC 2.7.7.41
5. CDP-DG(i-13:0/i-13:0) + Glycerol 3-phosphate => Cytidine monophosphate + PGP(i-13:0/i-13:0); catalysed by CDP-diacylglycerol--glycerol-3-phosphate 3-phosphatidyltransferase, mitochondrial (PGS1); EC 2.7.8.5
6. Water + PGP(i-13:0/i-13:0) => Phosphate + PG(i-13:0/i-13:0); catalysed by Phosphatidylglycerophosphatase and protein-tyrosine phosphatase 1 (PTPMT1)
7. CDP-DG(a-13:0/i-24:0) + PG(i-13:0/i-13:0) => Cytidine monophosphate + CL(i-13:0/i-13:0/a-13:0/i-24:0); catalysed by Cardiolipin synthase (CRLS1)

Linked pathways:
Glycolysis via Dihydroxyacetone phosphate

Proteins:
Phosphatidate cytidylyltransferase 2 (CDS2, O95674); Cardiolipin synthase (CRLS1, Q9UJA2); CDP-diacylglycerol--glycerol-3-phosphate 3-phosphatidyltransferase, mitochondrial (PGS1, Q32NB8); Glycerol-3-phosphate acyltransferase 1, mitochondrial (GPAM, Q9HCL2); Glycerol-3-phosphate dehydrogenase [NAD(+)], cytoplasmic (GPD1, P21695); Phosphatidylglycerophosphatase and protein-tyrosine phosphatase 1 (PTPMT1, Q8WUK0); 1-acyl-sn-glycerol-3-phosphate acyltransferase epsilon (AGPAT5, Q9NUQ2)

Metabolites:
CDP-DG(a-13:0/i-24:0); CDP-DG(i-13:0/i-13:0); CL(i-13:0/i-13:0/a-13:0/i-24:0); Coenzyme A; Cytidine monophosphate; Cytidine triphosphate; Dihydroxyacetone phosphate; Glycerol 3-phosphate; Hydrogen Ion; Isotridecanoyl-CoA; LPA(i-13:0/0:0); NAD; NADH; PA(i-13:0/i-13:0); PG(i-13:0/i-13:0); PGP(i-13:0/i-13:0); Phosphate; Pyrophosphate; Water

References:
PMID 16678169, PMID 21173190, PMID 22409430, PMID 18238778, PMID 16460752, PMID 24549054, PMID 7772607, PMID 14702039, PMID 17974005